# Fructose and mannose metabolism - Aurantimicrobium sp. INA4
KEGG pathway aut00051
Organism: Aurantimicrobium sp. INA4 (Prokaryotes > Bacteria > Actinomycetota > Aurantimicrobium)
The steps and any description are KEGG's general ones. This genome's genes are matched to them by orthology.
Only part of this genome's gene assignments is listed here.
Class: Metabolism > Carbohydrate metabolism

Reactions
- D-Mannose 6-phosphate <=> D-Mannose 1-phosphate (R01818, EC 5.4.2.8). Catalysed by phosphomannomutase: AINA4_13110.
- D-Fructose => D-Fructose 6-phosphate. ATP + D-Fructose <=> ADP + D-Fructose 6-phosphate (R00760, EC 2.7.1.4). Catalysed by fructokinase: AINA4_03470.
- D-Fructose 1,6-bisphosphate <=> D-Glyceraldehyde 3-phosphate. D-Fructose 1,6-bisphosphate <=> Glycerone phosphate + D-Glyceraldehyde 3-phosphate (R01068, EC 4.1.2.13). Catalysed by fructose-bisphosphate aldolase, class II: fba (AINA4_04170).
- D-Glyceraldehyde 3-phosphate <=> Glycerone phosphate (R01015, EC 5.3.1.1). Catalysed by triosephosphate isomerase (TIM): tpiA (AINA4_09370).
- D-Fructose 1-phosphate <=> Glycerone phosphate + D-Glyceraldehyde (R02568, EC 4.1.2.13). Catalysed by fructose-bisphosphate aldolase, class II: fba.
- D-Fructose 1-phosphate => D-Fructose 1,6-bisphosphate. ATP + D-Fructose 1-phosphate <=> ADP + D-Fructose 1,6-bisphosphate (R13203, EC 2.7.1.56). Catalysed by 1-phosphofructokinase: AINA4_13300.
- D-Fructose => D-Fructose 1-phosphate. Protein N(pi)-phospho-L-histidine + D-Fructose <=> Protein histidine + D-Fructose 1-phosphate (R03232, EC 2.7.1.202). Catalysed by fructose PTS system EIIA component: fruB (AINA4_12550).
- alpha-D-Glucose <=> D-Fructose (R00878, EC 5.3.1.5). Catalysed by xylose isomerase: xylA (AINA4_13210).
- D-Mannitol 1-phosphate <=> Mannitol. D-Mannitol 1-phosphate + H2O <=> Mannitol + Orthophosphate (R02167, EC 3.1.3.22). Catalysed by mannitol-1-/sugar-/sorbitol-6-phosphatase: AINA4_09340.

Modules complete in this genome
- GDP-Man biosynthesis, Fru-6P => GDP-Man (M01000)
